One subsystem of Lactobacillus_brevis_EW_SEED_model (opencobra/COBRA.papers), a genome-scale metabolic model of Levilactobacillus brevis EW: 56 reactions and 30 genes.
The model file names no subsystems; reactions are grouped by the subsystem or pathway that their identifiers have in BiGG, VMH, KEGG or MetaCyc, so a group may be only a fragment of its pathway.

reaction | equation | compartment | EC | gene rule | PMID
ATP:CMP phosphotransferase | ATP + CMP + H+ <-> ADP + CDP | cytosol_0 | 2.7.4.14, 2.7.4.25 | LBLWJ_RS0100880 | -
2'-Deoxycytidine diphosphate:oxidized-thioredoxin 2'-oxidoreductase | CDP + trdrd -> H2O + dCDP + trdox | cytosol_0 | 1.17.4.1 | LBLWJ_RS0104530 and LBLWJ_RS15210 and LBLWJ_RS0107205 | -
ATP dCDP phosphotransferase | ATP + dCDP <-> ADP + dCTP | cytosol_0 | 2.7.4.6 | LBLWJ_RS0100360 | -
dCTP:cytidine 5'-phosphotransferase | dCTP + Cytidine <-> CMP + H+ + dCDP | cytosol_0 | 2.7.1.48 | LBLWJ_RS0102130 | -
ATP dCMP phosphotransferase | ATP + H+ + dCMP <-> ADP + dCDP | cytosol_0 | 2.7.4.14, 2.7.4.25 | LBLWJ_RS0100880 | -
dCTP:uridine 5'-phosphotransferase | Uridine + dCTP <-> H+ + UMP + dCDP | cytosol_0 | 2.7.1.48 | LBLWJ_RS0102130 | -
dATP:uridine 5'-phosphotransferase | dATP + Uridine <-> H+ + UMP + dADP | cytosol_0 | 2.7.1.48 | LBLWJ_RS0102130 | -
dTTP:uridine 5'-phosphotransferase | Uridine + TTP <-> H+ + UMP + dTDP | cytosol_0 | 2.7.1.48 | LBLWJ_RS0102130 | -
Uridine 5'-monophosphate phosphohydrolase | H2O + UMP -> Phosphate + Uridine | cytosol_0 | 3.1.3.5 | LBLWJ_RS0107595 | -
UTP:uridine 5'-phosphotransferase | UTP + Uridine <-> UDP + H+ + UMP | cytosol_0 | 2.7.1.48 | LBLWJ_RS0102130 | -
dGTP:uridine 5'-phosphotransferase | dGTP + Uridine <-> H+ + UMP + dGDP | cytosol_0 | 2.7.1.48 | LBLWJ_RS0102130 | -
GTP:uridine 5'-phosphotransferase | GTP + Uridine <-> GDP + H+ + UMP | cytosol_0 | 2.7.1.48 | LBLWJ_RS0102130 | -
ATP:uridine 5'-phosphotransferase | ATP + Uridine <-> ADP + H+ + UMP | cytosol_0 | 2.7.1.48 | LBLWJ_RS0102130 | -
dUTP:uridine 5'-phosphotransferase | Uridine + dUTP <-> H+ + UMP + dUDP | cytosol_0 | 2.7.1.48 | LBLWJ_RS0102130 | -
ITP:uridine 5'-phosphotransferase | ITP + Uridine <-> H+ + IDP + UMP | cytosol_0 | 2.7.1.48 | LBLWJ_RS0102130 | -
ITP:cytidine 5'-phosphotransferase | ITP + Cytidine <-> CMP + H+ + IDP | cytosol_0 | 2.7.1.48 | LBLWJ_RS0100880 | -
dUTP:cytidine 5'-phosphotransferase | dUTP + Cytidine <-> CMP + H+ + dUDP | cytosol_0 | 2.7.1.48 | LBLWJ_RS0102130 | -
ATP dUDP phosphotransferase | ATP + dUDP <-> ADP + dUTP | cytosol_0 | 2.7.4.6 | LBLWJ_RS0100360 | -
dUTP nucleotidohydrolase | H2O + dUTP -> PPi + 2 H+ + dUMP | cytosol_0 | 3.6.1.19, 3.6.1.23 | LBLWJ_RS0104645 | -
ATP:deoxyuridine 5'-phosphotransferase | ATP + Deoxyuridine <-> ADP + H+ + dUMP | cytosol_0 | 2.7.1.21 | LBLWJ_RS0103610 | -
2 Deoxyuridine 5 monophosphate phosphohydrolase | H2O + dUMP -> Phosphate + Deoxyuridine | cytosol_0 | 3.1.3.5 | LBLWJ_RS0107595 | -
deoxyuridine:orthophosphate 2-deoxy-D-ribosyltransferase | Phosphate + Deoxyuridine <-> Uracil + deoxyribose-1-phosphate | cytosol_0 | 2.4.2.1, 2.4.2.23, 2.4.2.3 | LBLWJ_RS0112205 or LBLWJ_RS0112215 | -
uracil hydro lyase adding D ribose 5 phosphatepseudouridine 5 phosphate forming | Uracil + ribose-5-phosphate -> H2O + Pseudouridine 5'-phosphate | cytosol_0 | 3.2.-.-, 4.2.1.70 | (LBLWJ_RS0100530 and LBLWJ_RS0111815) or (LBLWJ_RS0101250 and unknown genes | -
UMP diphosphate phospho alpha D ribosyltransferase | Uracil + PRPP -> PPi + H+ + UMP | cytosol_0 | 2.4.2.9 | (LBLWJ_RS0103585 or LBLWJ_RS0101245) and LBLWJ_RS0101245 | -
Uridine phosphate alpha D ribosyltransferase | Phosphate + Uridine <-> Uracil + Ribose 1-phosphate | cytosol_0 | 2.4.2.2, 2.4.2.3 | LBLWJ_RS0112215 | -
Cytidine:orthophosphate alpha-D-ribosyltransferase | Phosphate + Cytidine <-> Cytosine + Ribose 1-phosphate | cytosol_0 | 2.4.2.2 | LBLWJ_RS0112215 | -
Cytosine aminohydrolase | H2O + H+ + Cytosine -> NH3 + Uracil | cytosol_0 | 3.5.4.1 | LBLWJ_RS0110360 | -
5,10-Methylenetetrahydrofolate:dUMP C-methyltransferase | 5-10-Methylenetetrahydrofolate + dUMP -> dTMP + Dihydrofolate | cytosol_0 | 2.1.1.45 | LBLWJ_RS0100920 | -
Thymidylate 5'-phosphohydrolase | H2O + dTMP -> Phosphate + Thymidine | cytosol_0 | 3.1.3.35, 3.1.3.5 | LBLWJ_RS0107595 | -
ATP:thymidine 5'-phosphotransferase | ATP + Thymidine <-> ADP + H+ + dTMP | cytosol_0 | 2.7.1.21 | LBLWJ_RS0103610 | -
ATP:dTMP phosphotransferase | ATP + H+ + dTMP <-> ADP + dTDP | cytosol_0 | 2.7.4.12, 2.7.4.13, 2.7.4.9 | LBLWJ_RS0104480 | -
dTTP:cytidine 5'-phosphotransferase | TTP + Cytidine <-> CMP + H+ + dTDP | cytosol_0 | 2.7.1.48 | LBLWJ_RS0102130 | -
ATP dTDP phosphotransferase | ATP + dTDP <-> ADP + TTP | cytosol_0 | 2.7.4.6 | LBLWJ_RS0100360 | -
dGTP:cytidine 5'-phosphotransferase | dGTP + Cytidine <-> CMP + H+ + dGDP | cytosol_0 | 2.7.1.48 | LBLWJ_RS0102130 | -
dATP:cytidine 5'-phosphotransferase | dATP + Cytidine <-> CMP + H+ + dADP | cytosol_0 | 2.7.1.48 | LBLWJ_RS0102130 | -
NADPH oxidized thioredoxin oxidoreductase | NADPH + H+ + trdox <-> NADP + trdrd | cytosol_0 | 1.6.4.5, 1.8.1.9 | LBLWJ_RS0104280 or LBLWJ_RS0110985 | -
2 Deoxyuridine 5 diphosphate oxidized thioredoxin 2 oxidoreductase | UDP + trdrd -> H2O + dUDP + trdox | cytosol_0 | 1.17.4.1 | LBLWJ_RS15210 and LBLWJ_RS0107205 and LBLWJ_RS0104530 | -
ATP CDP phosphotransferase | ATP + CDP <-> ADP + CTP | cytosol_0 | 2.7.4.6 | LBLWJ_RS0100360 | -
UTP:ammonia ligase(ADP-forming) | ATP + NH3 + UTP <-> ADP + Phosphate + CTP + 2 H+ | cytosol_0 | 6.3.4.2 | LBLWJ_RS0105125 | -
2'-Deoxycytidine 5'-monophosphate phosphohydrolase | H2O + dCMP -> Phosphate + Deoxycytidine | cytosol_0 | 3.1.3.-, 3.1.3.5 | LBLWJ_RS0107595 | -
Deoxycytidine aminohydrolase | H2O + H+ + Deoxycytidine -> NH3 + Deoxyuridine | cytosol_0 | 3.5.4.14, 3.5.4.5 | LBLWJ_RS0106230 | -
dCMP aminohydrolase | H2O + H+ + dCMP -> NH3 + dUMP | cytosol_0 | 3.5.4.12 | LBLWJ_RS0113465 | -
Orotidine 5 phosphate diphosphate phospho alpha D ribosyl transferase | PRPP + Orotate -> PPi + H+ + Orotidylic acid | cytosol_0 | 2.4.2.10 | LBLWJ_RS0108390 | -
orotidine 5 phosphate carboxy lyase UMP forming | H+ + Orotidylic acid -> CO2 + UMP | cytosol_0 | 4.1.1.23 | LBLWJ_RS0108385 | -
2',3'-Cyclic CMP 3'-nucleotidohydrolase | H2O + 2',3'-Cyclic CMP -> H+ + 3'-CMP | cytosol_0 | 3.1.4.16 | LBLWJ_RS0108915 | -
Cytidine-5'-monophosphate phosphohydrolase | H2O + CMP -> Phosphate + Cytidine | cytosol_0 | 3.1.3.5, 3.1.3.91 | LBLWJ_RS0107595 | -
GTP:cytidine 5'-phosphotransferase | GTP + Cytidine <-> GDP + CMP + H+ | cytosol_0 | 2.7.1.-, 2.7.1.48 | LBLWJ_RS0102130 | -
ATP:cytidine 5'-phosphotransferase | ATP + Cytidine <-> ADP + CMP + H+ | cytosol_0 | 2.7.1.-, 2.7.1.213, 2.7.1.48 | LBLWJ_RS0102130 | -
UTP:cytidine 5'-phosphotransferase | UTP + Cytidine <-> UDP + CMP + H+ | cytosol_0 | 2.7.1.48 | LBLWJ_RS0102130 | -
Cytidine aminohydrolase | H2O + H+ + Cytidine -> NH3 + Uridine | cytosol_0 | 3.5.4.5 | LBLWJ_RS0106230 | -
2',3'-Cyclic UMP 3'-nucleotidohydrolase | H2O + 2',3'-Cyclic UMP -> H+ + 3'-UMP | cytosol_0 | 3.1.4.16 | LBLWJ_RS0108915 | -
5-Methylcytosine aminohydrolase | H2O + H+ + 5-Methylcytosine -> NH3 + Thymine | cytosol_0 | 3.5.4.1 | LBLWJ_RS0110360 | -
P1 P4 bis5 uridyl tetraphosphate uridylohydrolase | H2O + UppppU -> UTP + H+ + UMP | cytosol_0 | 3.6.1.17 | LBLWJ_RS0101315 | -
UTP L glutamine amido ligase ADP forming | H2O + ATP + L-Glutamine + UTP -> ADP + Phosphate + L-Glutamate + CTP + 2 H+ | cytosol_0 | 6.3.4.2 | LBLWJ_RS0105125 | -
ATP UDP phosphotransferase | ATP + UDP <-> ADP + UTP | cytosol_0 | 2.7.4.6 | LBLWJ_RS0100360 | -
hydrogen carbonate L glutamine amido ligase ADP forming carbamate phosphorylating | H2O + 2 ATP + L-Glutamine + H2CO3 -> 2 ADP + Phosphate + L-Glutamate + 2 H+ + Carbamoylphosphate | cytosol_0 | 6.3.5.5 | LBLWJ_RS0101235 and LBLWJ_RS0101240 | -

Genes: LBLWJ_RS0100880, LBLWJ_RS0100360, LBLWJ_RS0102130, LBLWJ_RS0107595, LBLWJ_RS0108385, LBLWJ_RS0110360, LBLWJ_RS0113465, LBLWJ_RS0108390, LBLWJ_RS0108915, LBLWJ_RS0103610, LBLWJ_RS0100530, LBLWJ_RS0111815, LBLWJ_RS0101250, LBLWJ_RS0103585, LBLWJ_RS0101245, LBLWJ_RS0105125, LBLWJ_RS0101315, LBLWJ_RS0101235, LBLWJ_RS0101240, LBLWJ_RS0112215, LBLWJ_RS0106230, LBLWJ_RS0104530, LBLWJ_RS15210, LBLWJ_RS0107205, LBLWJ_RS0112205, LBLWJ_RS0104645, LBLWJ_RS0104480, LBLWJ_RS0104280, LBLWJ_RS0110985, LBLWJ_RS0100920

Subsystem: Pyrimidine metabolism